One subsystem of AGORA2 Peptoniphilus harei ERR2221371, a genome-scale metabolic model of Peptoniphilus harei ERR2221371, version 2.01: 23 reactions and 14 genes.
Reactions are grouped by the subsystem they have in other AGORA2 strains.

- chorismate + L-glutamine => 4-amino-4-deoxychorismate + L-glutamate in the cytoplasm. 4-amino-4-deoxychorismate synthase (EC 2.6.1.85), encoded by ERR2221371.contigs.RAST.CDS.1965 or ERR2221371.contigs.RAST.CDS.1965.
- 4-amino-4-deoxychorismate => 4-Aminobenzoate + H+ + Pyruvate in the cytoplasm. 4-aminobenzoate synthase (EC 4.1.3.38), encoded by ERR2221371.contigs.RAST.CDS.1963.
- 2-Amino-4-hydroxy-6-hydroxymethyl-7,8-dihydropteridine + 4-Aminobenzoate => Dihydropteroate + H2O in the cytoplasm. dihydropteroate synthase (EC 2.5.1.15), encoded by ERR2221371.contigs.RAST.CDS.1742.
- ATP + Dihydropteroate + L-glutamate => ADP + 7,8-Dihydrofolate + H+ + phosphate in the cytoplasm. dihydrofolate synthase (EC 6.3.2.12), encoded by (ERR2221371.contigs.RAST.CDS.604 or ERR2221371.contigs.RAST.CDS.851) and (ERR2221371.contigs.RAST.CDS.851 or ERR2221371.contigs.RAST.CDS.604).
- 7,8-Dihydrofolate + NADP+ <=> Folate + NADPH in the cytoplasm. dihydrofolate reductase (EC 1.5.1.3), encoded by ERR2221371.contigs.RAST.CDS.883.
- 7,8-Dihydrofolate + H+ + NADPH <=> NADP+ + 5,6,7,8-Tetrahydrofolate in the cytoplasm. Dihydrofolate Reductase (EC 1.5.1.3), encoded by ERR2221371.contigs.RAST.CDS.883.
- ATP + L-glutamate + 5,6,7,8-Tetrahydrofolate => ADP + H+ + phosphate + Tetrahydrofolyl-[Glu](2) in the cytoplasm. TetrahydrofolateL-glutamate gamma-ligase (ADP-forming) (EC 6.3.2.17), encoded by (ERR2221371.contigs.RAST.CDS.604 or ERR2221371.contigs.RAST.CDS.851) and (ERR2221371.contigs.RAST.CDS.851 or ERR2221371.contigs.RAST.CDS.604).
- ATP + Formate + 5,6,7,8-Tetrahydrofolate => 10-Formyltetrahydrofolate + ADP + phosphate in the cytoplasm. Formate-Tetrahydrofolate Ligase (EC 6.3.2.17), encoded by ERR2221371.contigs.RAST.CDS.526.
- 10-Formyltetrahydrofolate + ATP + 4 L-glutamate => 10-formyltetrahydrofolate-[Glu](5) + ADP + 3 H2O + H+ + phosphate in the cytoplasm. Folylpolyglutamate Synthetase (10Fthf) (EC 6.3.2.17), encoded by (ERR2221371.contigs.RAST.CDS.851 or ERR2221371.contigs.RAST.CDS.604) and (ERR2221371.contigs.RAST.CDS.604 or ERR2221371.contigs.RAST.CDS.851).
- H2O + 5,10-Methenyltetrahydrofolate <=> 10-Formyltetrahydrofolate + H+ in the cytoplasm. Methenyltetrahydrofolate Cyclohydrolase (EC 3.5.4.9), encoded by ERR2221371.contigs.RAST.CDS.526 or (ERR2221371.contigs.RAST.CDS.1490 and ERR2221371.contigs.RAST.CDS.1490).
- 5-Formiminotetrahydrofolate + L-glutamate <=> N-Formimidoyl-L-glutamate + H+ + 5,6,7,8-Tetrahydrofolate in the cytoplasm. Glutamate formiminotransferase (EC 2.1.2.5) @ Glutamate formyltransferase, encoded by ERR2221371.contigs.RAST.CDS.527.
- 2-Amino-4-hydroxy-6-hydroxymethyl-7,8-dihydropteridine diphosphate + 4-Aminobenzoate => Dihydropteroate + Diphosphate in the cytoplasm. dihydropteroate synthase (EC 2.5.1.15), encoded by ERR2221371.contigs.RAST.CDS.1742.
- 7,8-dihydroneopterin 3-triphosphate(4-) + 3 H2O => Dihydroneopterin + 2 H+ + 3 phosphate in the cytoplasm. alkaline phosphatase (Dihydroneopterin) (EC 3.1.3.1), encoded by ERR2221371.contigs.RAST.CDS.1582.
- Dihydroneopterin => 2-Amino-4-hydroxy-6-hydroxymethyl-7,8-dihydropteridine + glycolaldehyde in the cytoplasm. dihydroneopterin aldolase (EC 4.1.2.25), encoded by ERR2221371.contigs.RAST.CDS.1581.
- 2-Amino-4-hydroxy-6-hydroxymethyl-7,8-dihydropteridine + ATP => 2-Amino-4-hydroxy-6-hydroxymethyl-7,8-dihydropteridine diphosphate + AMP + H+ in the cytoplasm. 2-amino-4-hydroxy-6-hydroxymethyldihydropteridine diphosphokinase (EC 2.7.6.3), encoded by ERR2221371.contigs.RAST.CDS.1581.
- 5-Formiminotetrahydrofolate + 2 H+ <=> 5,10-Methenyltetrahydrofolate + Ammonium in the cytoplasm. Formiminotetrahydrofolate Cyclodeaminase (Ec 4.3.1.4) (EC 3.2.1.18), encoded by ERR2221371.contigs.RAST.CDS.525.
- 5,10-Methylenetetrahydrofolate + NADP+ <=> 5,10-Methenyltetrahydrofolate + NADPH in the cytoplasm. Methylenetetrahydrofolate Dehydrogenase (NADP) (EC 1.5.1.5), encoded by ERR2221371.contigs.RAST.CDS.1490 and ERR2221371.contigs.RAST.CDS.1490.
- 5-formyltetrahydrofolate(2-) + ATP => ADP + 5,10-Methenyltetrahydrofolate + phosphate in the cytoplasm. 5-Formethyltetrahydrofolate Cyclo-Ligase (EC 6.3.3.2), encoded by ERR2221371.contigs.RAST.CDS.877.
- GTP + H2O => Formamidopyrimidine nucleoside triphosphate in the cytoplasm. GTP 7, 8-8, 9-Dihydrolase (EC 3.5.4.16), encoded by ERR2221371.contigs.RAST.CDS.1583.
- Formamidopyrimidine nucleoside triphosphate + H2O => 2,5-Diaminopyrimidine nucleoside triphosphate + Formate + H+ in the cytoplasm. Formamidopyrimidine Nucleoside Triphosphate 7, 8-8, 9-Dihydrolase (EC 3.5.4.16), encoded by ERR2221371.contigs.RAST.CDS.1583.
- 2,5-Diaminopyrimidine nucleoside triphosphate => 2,5-Diamino-6-(5-triphosphoryl-3,4-trihydroxy-2-oxopentyl)- amino-4-oxopyrimidine in the cytoplasm. GTP 7, 8-8, 9-Dihydrolase (EC 3.5.4.16), encoded by ERR2221371.contigs.RAST.CDS.1583.
- 7,8-dihydroneopterin 3-triphosphate(4-) + H2O => 2,5-Diamino-6-(5-triphosphoryl-3,4-trihydroxy-2-oxopentyl)- amino-4-oxopyrimidine in the cytoplasm. 2-Amino-4-Hydroxy-6- (Erythro-1, 2, 3-Trihydroxypropyl) Dihydropteridine Triphosphate 7, 8-8, 9-Dihydrolase (EC 3.5.4.16), encoded by ERR2221371.contigs.RAST.CDS.1583.
- 5-Methyltetrahydrofolate + NAD+ <=> 2 H+ + 5,10-Methylenetetrahydrofolate + NADH in the cytoplasm. 5-Methyltetrahydrofolate:NAD+ Oxidoreductase / Ec:1.5.1.20, no gene assigned.

Genes: ERR2221371.contigs.RAST.CDS.1963, ERR2221371.contigs.RAST.CDS.1965, ERR2221371.contigs.RAST.CDS.1582, ERR2221371.contigs.RAST.CDS.883, ERR2221371.contigs.RAST.CDS.604, ERR2221371.contigs.RAST.CDS.851, ERR2221371.contigs.RAST.CDS.1581, ERR2221371.contigs.RAST.CDS.1742, ERR2221371.contigs.RAST.CDS.525, ERR2221371.contigs.RAST.CDS.877, ERR2221371.contigs.RAST.CDS.526, ERR2221371.contigs.RAST.CDS.527, ERR2221371.contigs.RAST.CDS.1490, ERR2221371.contigs.RAST.CDS.1583

Subsystem: Folate metabolism